Path2Models BMID000000141091: Carbon fixation pathways in prokaryotes
Organism: halophilic archaeon DL31
25 reactions and 56 genes.
The model assigns no subsystems; reactions are grouped by the KEGG pathway of their KEGG reaction, so a group may be only a fragment of its pathway. Arrows are two-way because the pipeline did not curate directions.

1. Succinate:CoA ligase (ADP-forming) (MNXR4958_i), EC 6.2.1.4, 6.2.1.5
   ADP + phosphate + succinyl-CoA(5-) ⇌ CoA + succinate(2-) + ATP  (intracellular)
   Genes: Halar_3400 or Halar_3401

2. Succinate:(acceptor) oxidoreductase (MNXR55430_i), EC 1.3.5.1, 1.3.99.1
   H(+) + succinate(2-) + FAD ⇌ H(+) + FADH2 + fumarate(2-)  (intracellular)
   Genes: Halar_1932 or Halar_1933 or Halar_1934 or Halar_1935

3. (S)-malate hydro-lyase (fumarate-forming) (MNXR2338_i), EC 4.2.1.2
   H2O + fumarate(2-) ⇌ (S)-malate  (intracellular)
   Genes: Halar_2608 or MetaCyc_GJDQ_1919_MONOMER

4. (S)-malate:NAD+ oxidoreductase (MNXR3464_i), EC 1.1.1.299, 1.1.1.37, 1.1.1.38
   H(+) + NADH(2-) + oxaloacetate ⇌ NAD(+) + (S)-malate  (intracellular)
   Genes: Halar_2281 or MetaCyc_GJDQ_1588_MONOMER

5. succinyl-CoA:malate CoA-transferase (MNXR14596_i), EC 2.8.3.-
   succinyl-CoA(5-) + (S)-malate ⇌ (S)-malyl-CoA + succinate(2-)  (intracellular)
   Genes: Halar_3400 or Halar_3401

6. (S)-3-Hydroxybutanoyl-CoA:NAD+ oxidoreductase (MNXR2899_i), EC 1.1.1.157, 1.1.1.211, 1.1.1.35
   H(+) + NADH(2-) + acetoacetyl-CoA(4-) ⇌ (S)-3-hydroxybutanoyl-CoA(4-) + NAD(+)  (intracellular)
   Genes: Halar_0753 or Halar_3554 or Halar_1751

7. (S)-3-Hydroxybutanoyl-CoA hydro-lyase (MNXR1863_i), EC 4.2.1.-, 4.2.1.116, 4.2.1.17, 4.2.1.55
   H2O + crotonoyl-CoA(4-) ⇌ (S)-3-hydroxybutanoyl-CoA(4-)  (intracellular)
   Genes: Halar_1751 or MetaCyc_GJDQ_796_MONOMER or MetaCyc_GJDQ_2886_MONOMER

8. 5-methyltetrahydrofolate:NAD+ oxidoreductase (MNXR3644_i), EC 1.5.1.20
   H(+) + NADH(2-) + (6R)-5,10-methylenetetrahydrofolate ⇌ 5-methyltetrahydrofolate(2-) + NAD(+)  (intracellular)

9. isocitrate hydro-lyase (cis-aconitate-forming) (MNXR30609_i), EC 4.2.1.3
   H2O + cis-aconitate(3-) ⇌ isocitrate(3-)  (intracellular)
   Genes: Halar_1908

10. Isocitrate:NADP+ oxidoreductase (decarboxylating) (MNXR31729_i), EC 1.1.1.42
   CO(2) + 2-oxoglutarate + NADPH ⇌ NADP(+) + isocitrate(3-)  (intracellular)
   Genes: Halar_2872

11. 5,10-methylenetetrahydrofolate:NADP+ oxidoreductase (MNXR3642_i), EC 1.5.1.5
   (6R)-5,10-methylenetetrahydrofolate + NADP(+) ⇌ (6R)-5,10-methenyltetrahydrofolate + NADPH  (intracellular)
   Genes: Halar_1720 or MetaCyc_GJDQ_1019_MONOMER

12. 5,10-Methenyltetrahydrofolate 5-hydrolase (decyclizing) (MNXR3641_i), EC 3.5.4.9, 6.3.4.3
   H2O + (6R)-5,10-methenyltetrahydrofolate ⇌ H(+) + 10-formyltetrahydrofolate(2-)  (intracellular)
   Genes: Halar_1720 or MetaCyc_GJDQ_1019_MONOMER

13. Formate:tetrahydrofolate ligase (ADP-forming) (MNXR2319_i), EC 3.5.4.9, 6.3.4.3
   ATP + formate + (6S)-5,6,7,8-tetrahydrofolate ⇌ 10-formyltetrahydrofolate(2-) + ADP + phosphate  (intracellular)
   Genes: Halar_0806 or MetaCyc_GJDQ_1019_MONOMER

14. formate:NADP+ oxidoreductase (MNXR6148_i), EC 1.2.1.2, 1.2.1.43
   formate + NADP(+) ⇌ CO(2) + NADPH  (intracellular)
   Genes: Halar_1241 or Halar_1242 or Halar_1646 or MetaCyc_GJDQ_939_MONOMER

15. 2-oxoglutarate:ferredoxin oxidoreductase (decarboxylating) (MNXR3972_i), EC 1.2.7.3
   2 H(+) + CO(2) + 2 reduced ferredoxin + succinyl-CoA(5-) ⇌ CoA + 2 oxidized ferredoxin + 2-oxoglutarate  (intracellular)
   Genes: Halar_0852 or Halar_0853 or Halar_3527 or Halar_3528 or Halar_1022 or Halar_1057 or Halar_1161 or Halar_2852

16. pyruvate:ferredoxin 2-oxidoreductase (CoA-acetylating) (MNXR56605_i), EC 1.2.7.-, 1.2.7.1
   H(+) + CO(2) + reduced ferredoxin + acetyl-CoA(4-) ⇌ CoA + oxidized ferredoxin + pyruvate  (intracellular)
   Genes: Halar_1022 or Halar_1057 or Halar_1161 or Halar_2849 or Halar_2850 or Halar_2851 or Halar_2852

17. ATP:pyruvate,water phosphotransferase (MNXR4414_i), EC 2.7.9.2
   H2O + pyruvate + ATP ⇌ 2 H(+) + AMP + phosphoenolpyruvate + phosphate  (intracellular)
   Genes: Halar_0953 or Halar_3112 or MetaCyc_GJDQ_240_MONOMER

18. Pyruvate:carbon-dioxide ligase (ADP-forming) (MNXR4112_i), EC 6.4.1.1
   pyruvate + ATP + bicarbonate ⇌ H(+) + oxaloacetate + ADP + phosphate  (intracellular)

19. acetyl-CoA:oxaloacetate C-acetyltransferase [(pro-S)-carboxymethyl-forming, ADP-phosphorylating] (MNXR389_i), EC 2.3.3.8, 4.1.3.6
   CoA + citrate + ATP ⇌ acetyl-CoA(4-) + oxaloacetate + ADP + phosphate  (intracellular)
   Genes: Halar_3296 or Halar_0757 or Halar_3440

20. Acetate:CoA ligase (AMP-forming) (MNXR453_i), EC 6.2.1.1
   diphosphate(3-) + AMP + acetyl-CoA(4-) ⇌ CoA + acetate + ATP  (intracellular)
   Genes: Halar_0840 or Halar_2632 or MetaCyc_GJDQ_1943_MONOMER or MetaCyc_GJDQ_125_MONOMER or MetaCyc_GJDQ_1944_MONOMER

21. Acetyl-CoA:acetyl-CoA C-acetyltransferase (MNXR341_i), EC 2.3.1.16, 2.3.1.9
   CoA + acetoacetyl-CoA(4-) ⇌ 2 acetyl-CoA(4-)  (intracellular)
   Genes: Halar_1165 or Halar_3556 or Halar_3616

22. Acetyl-CoA:carbon-dioxide ligase (ADP-forming) (MNXR358_i), EC 6.4.1.2
   H(+) + malonyl-CoA(5-) + ADP + phosphate ⇌ acetyl-CoA(4-) + ATP + bicarbonate  (intracellular)
   Genes: Halar_1727

23. (3S)-citryl-CoA oxaloacetate-lyase (acetyl-CoA-forming) (MNXR7118_i), EC 4.1.3.34
   acetyl-CoA(4-) + oxaloacetate ⇌ (3S)-citryl-CoA(6-)  (intracellular)
   Genes: MetaCyc_GJDQ_40_MONOMER or MetaCyc_GJDQ_2769_MONOMER

24. citrate hydro-lyase (cis-aconitate-forming) (MNXR443_i), EC 4.2.1.3, 4.2.1.4
   H2O + cis-aconitate(3-) ⇌ citrate  (intracellular)
   Genes: Halar_1908 or MetaCyc_GJDQ_1210_MONOMER

25. (R)-Methylmalonyl-CoA CoA-carbonylmutase (MNXR3604_i), EC 5.4.99.2
   succinyl-CoA(5-) ⇌ (R)-methylmalonyl-CoA(5-)  (intracellular)
   Genes: Halar_0842 or Halar_1374 or Halar_3651